Fatty acid synthesis in Bifidobacterium breve UCC2003 NCIMB8807
Subsystem of AGORA2 Bifidobacterium breve UCC2003 NCIMB8807, a genome-scale metabolic model of Bifidobacterium breve UCC2003 NCIMB8807, version 2.01. It holds 97 reactions and 5 genes.

reaction | equation | compartment | EC | gene rule | PMID
10-methyl-3-oxo-undecanoyl-ACPNADP+ oxidoreductase | 10-methyl-3-oxo-undecanoyl-ACP + proton + Nicotinamide adenine dinucleotide phosphate - reduced <=> 10-methyl-3-hydroxy-undecanoyl-ACP + Nicotinamide adenine dinucleotide phosphate | cytosol | 1.1.1.100 | 326426.7.peg.141 | -
12-methyl-3-oxo-tridecanoyl-ACPNADP+ oxidoreductase | 12-methyl-3-oxo-tridecanoyl-ACP + proton + Nicotinamide adenine dinucleotide phosphate - reduced <=> 12-methyl-3-hydroxy-tridecanoyl-ACP + Nicotinamide adenine dinucleotide phosphate | cytosol | 1.1.1.100 | 326426.7.peg.141 | -
14-methyl-3-oxo-pentadecanoyl-ACPNADP+ oxidoreductase | 14-methyl-3-oxo-pentadecanoyl-ACP + proton + Nicotinamide adenine dinucleotide phosphate - reduced <=> 14-methyl-3-hydroxy-pentadecanoyl-ACP + Nicotinamide adenine dinucleotide phosphate | cytosol | 1.1.1.100 | 326426.7.peg.141 | -
4-methyl-3-oxo-pentanoyl-ACPNADP+ oxidoreductase | 4-methyl-3-oxo-pentanoyl-ACP + proton + Nicotinamide adenine dinucleotide phosphate - reduced <=> 4-methyl-3-hydroxy-pentanoyl-ACP + Nicotinamide adenine dinucleotide phosphate | cytosol | 1.1.1.100 | 326426.7.peg.141 | -
6-methyl-3-oxo-heptanoyl-ACPNADP+ oxidoreductase | 6-methyl-3-oxo-heptanoyl-ACP + proton + Nicotinamide adenine dinucleotide phosphate - reduced <=> 6-methyl-3-hydroxy-heptanoyl-ACP + Nicotinamide adenine dinucleotide phosphate | cytosol | 1.1.1.100 | 326426.7.peg.141 | -
8-methyl-3-oxo-nonanoyl-ACPNADP+ oxidoreductase | 8-methyl-3-oxo-nonanoyl-ACP + proton + Nicotinamide adenine dinucleotide phosphate - reduced <=> 8-methyl-3-hydroxy-nonanoyl-ACP + Nicotinamide adenine dinucleotide phosphate | cytosol | 1.1.1.100 | 326426.7.peg.141 | -
3-methylbutanoyl-ACPmalonyl-[acyl-carrier-protein] C-acyltransferase (decarboxylating) | 3-methylbutanoyl-ACP,isovaleryl-ACP + proton + Malonyl-[acyl-carrier protein] => 5-methyl-3-oxo-hexanoyl-ACP + acyl carrier protein + Carbon dioxide | cytosol | 2.3.1.41 | - | -
5-methyl-3-oxo-hexanoyl-ACPNADP+ oxidoreductase | 5-methyl-3-oxo-hexanoyl-ACP + proton + Nicotinamide adenine dinucleotide phosphate - reduced <=> 5-methyl-3-hydroxy-hexanoyl-ACP + Nicotinamide adenine dinucleotide phosphate | cytosol | 1.1.1.100 | 326426.7.peg.141 | -
5-methyl-3-hydroxy-hexanoyl-ACP hydro-lyase | 5-methyl-3-hydroxy-hexanoyl-ACP => 5-methyl-trans-hex-2-enoyl-ACP + Water | cytosol | 4.2.1.59 | - | -
5-methyl-trans-hex-2-enoyl-ACPNAD+ oxidoreductase (A-specific) | 5-methyl-trans-hex-2-enoyl-ACP + proton + Nicotinamide adenine dinucleotide - reduced => 5-methyl-hexanoyl-ACP + Nicotinamide adenine dinucleotide | cytosol | 1.3.1.9 | - | -
5-methyl-hexanoyl-ACPmalonyl-[acyl-carrier-protein] C-acyltransferase (decarboxylating) | 5-methyl-hexanoyl-ACP + proton + Malonyl-[acyl-carrier protein] => 7-methyl-3-oxo-octanoyl-ACP + acyl carrier protein + Carbon dioxide | cytosol | 2.3.1.41 | - | -
7-methyl-3-oxo-octanoyl-ACPNADP+ oxidoreductase | 7-methyl-3-oxo-octanoyl-ACP + proton + Nicotinamide adenine dinucleotide phosphate - reduced <=> 7-methyl-3-hydroxy-octanoyl-ACP + Nicotinamide adenine dinucleotide phosphate | cytosol | 1.1.1.100 | 326426.7.peg.141 | -
7-methyl-3-hydroxy-octanoyl-ACP hydro-lyase | 7-methyl-3-hydroxy-octanoyl-ACP => 7-methyl-trans-oct-2-enoyl-ACP + Water | cytosol | 4.2.1.59 | - | -
7mtoct2eACP[c][e]:nad[c]P+ oxidoreductase (A-specific) | 7-methyl-trans-oct-2-enoyl-ACP + proton + Nicotinamide adenine dinucleotide phosphate - reduced => 7-methyl-octanoyl-ACP + Nicotinamide adenine dinucleotide phosphate | cytosol | 1.3.1.10 | - | -
7-methyl-octanoyl-ACPmalonyl-[acyl-carrier-protein] C-acyltransferase (decarboxylating) | 7-methyl-octanoyl-ACP + proton + Malonyl-[acyl-carrier protein] => 9-methyl-3-oxo-decanoyl-ACP + acyl carrier protein + Carbon dioxide | cytosol | 2.3.1.41 | - | -
9-methyl-3-oxo-decanoyl-ACPNADP+ oxidoreductase | 9-methyl-3-oxo-decanoyl-ACP + proton + Nicotinamide adenine dinucleotide phosphate - reduced <=> 9-methyl-3-hydroxy-decanoyl-ACP + Nicotinamide adenine dinucleotide phosphate | cytosol | 1.1.1.100 | 326426.7.peg.141 | -
9-methyl-3-hydroxy-decanoyl-ACP hydro-lyase | 9-methyl-3-hydroxy-decanoyl-ACP => 9-methyl-trans-dec-2-enoyl-ACP + Water | cytosol | 4.2.1.59 | - | -
9-methyl-trans-dec-2-enoyl-ACPNAD+ oxidoreductase (A-specific) | 9-methyl-trans-dec-2-enoyl-ACP + proton + Nicotinamide adenine dinucleotide - reduced => 9-methyl-decanoyl-ACP + Nicotinamide adenine dinucleotide | cytosol | 1.3.1.9 | - | -
9-methyl-decanoyl-ACPmalonyl-[acyl-carrier-protein] C-acyltransferase (decarboxylating) | 9-methyl-decanoyl-ACP + proton + Malonyl-[acyl-carrier protein] => 11-methyl-3-oxo-dodecanoyl-ACP + acyl carrier protein + Carbon dioxide | cytosol | 2.3.1.41 | - | -
11-methyl-3-oxo-dodecanoyl-ACPNADP+ oxidoreductase | 11-methyl-3-oxo-dodecanoyl-ACP + proton + Nicotinamide adenine dinucleotide phosphate - reduced <=> 11-methyl-3-hydroxy-dodecanoyl-ACP + Nicotinamide adenine dinucleotide phosphate | cytosol | 1.1.1.100 | 326426.7.peg.141 | -
11-methyl-3-hydroxy-dodecanoyl-ACP hydro-lyase | 11-methyl-3-hydroxy-dodecanoyl-ACP => 11-methyl-trans-dodec-2-enoyl-ACP + Water | cytosol | 4.2.1.59 | - | -
11-methyl-trans-dodec-2-enoyl-ACPNAD+ oxidoreductase (A-specific) | 11-methyl-trans-dodec-2-enoyl-ACP + proton + Nicotinamide adenine dinucleotide - reduced => 11-methyl-dodecanoyl-ACP + Nicotinamide adenine dinucleotide | cytosol | 1.3.1.9 | - | -
11-methyl-dodecanoyl-ACPmalonyl-[acyl-carrier-protein] C-acyltransferase (decarboxylating) | 11-methyl-dodecanoyl-ACP + proton + Malonyl-[acyl-carrier protein] => 13-methyl-3-oxo-tetra-decanoyl-ACP + acyl carrier protein + Carbon dioxide | cytosol | 2.3.1.41 | - | -
13-methyl-3-oxo-tetra-decanoyl-ACPNADP+ oxidoreductase | 13-methyl-3-oxo-tetra-decanoyl-ACP + proton + Nicotinamide adenine dinucleotide phosphate - reduced <=> 13-methyl-3-hydroxy-tetra-decanoyl-ACP + Nicotinamide adenine dinucleotide phosphate | cytosol | 1.1.1.100 | 326426.7.peg.141 | -
13-methyl-3-hydroxy-tetra-decanoyl-ACP hydro-lyase | 13-methyl-3-hydroxy-tetra-decanoyl-ACP => 13-methyl-trans-tetra-dec-2-enoyl-ACP + Water | cytosol | 4.2.1.59 | - | -
13-methyl-trans-tetra-dec-2-enoyl-ACPNAD+ oxidoreductase (A-specific) | 13-methyl-trans-tetra-dec-2-enoyl-ACP + proton + Nicotinamide adenine dinucleotide - reduced => 13-methyl-tetra-decanoyl-ACP + Nicotinamide adenine dinucleotide | cytosol | 1.3.1.9 | - | -
13-methyl-tetra-decanoyl-ACPmalonyl-[acyl-carrier-protein] C-acyltransferase (decarboxylating) | 13-methyl-tetra-decanoyl-ACP + proton + Malonyl-[acyl-carrier protein] => 15-methyl-3-oxo-hexa-decanoyl-ACP + acyl carrier protein + Carbon dioxide | cytosol | 2.3.1.41 | - | -
15-methyl-3-oxo-hexa-decanoyl-ACPNADP+ oxidoreductase | 15-methyl-3-oxo-hexa-decanoyl-ACP + proton + Nicotinamide adenine dinucleotide phosphate - reduced <=> 15-methyl-3-hydroxy-hexa-decanoyl-ACP + Nicotinamide adenine dinucleotide phosphate | cytosol | 1.1.1.100 | 326426.7.peg.141 | -
15-methyl-3-hydroxy-hexa-decanoyl-ACP hydro-lyase | 15-methyl-3-hydroxy-hexa-decanoyl-ACP => 15-methyl-trans-hexa-dec-2-enoyl-ACP + Water | cytosol | 4.2.1.59 | - | -
15mtpalm2eACP[c][e]:nad[c]P+ oxidoreductase (A-specific) | 15-methyl-trans-hexa-dec-2-enoyl-ACP + proton + Nicotinamide adenine dinucleotide phosphate - reduced => 15-methyl-hexa-decanoyl-ACP + Nicotinamide adenine dinucleotide phosphate | cytosol | 1.3.1.10 | - | -
4-methyl-3-oxo-hexanoyl-ACPmalonyl-[acyl-carrier-protein] C-acyltransferase (decarboxylating) | 2-methylbutanoyl-ACP,2-methylbutyryl-ACP + proton + Malonyl-[acyl-carrier protein] => 4-methyl-3-oxo-hexanoyl-ACP + acyl carrier protein + Carbon dioxide | cytosol | 2.3.1.41 | - | -
4-methyl-3-oxo-hexanoyl-ACPNADP+ oxidoreductase | 4-methyl-3-oxo-hexanoyl-ACP + proton + Nicotinamide adenine dinucleotide phosphate - reduced <=> 4-methyl-3-hydroxy-hexanoyl-ACP + Nicotinamide adenine dinucleotide phosphate | cytosol | 1.1.1.100 | 326426.7.peg.141 | -
4-methyl-3-hydroxy-hexanoyl-ACP hydro-lyase | 4-methyl-3-hydroxy-hexanoyl-ACP => 4-methyl-trans-hex-2-enoyl-ACP + Water | cytosol | 4.2.1.59 | - | -
4mthex2eACP[c][e]:nad[c]P+ oxidoreductase (A-specific) | 4-methyl-trans-hex-2-enoyl-ACP + proton + Nicotinamide adenine dinucleotide phosphate - reduced => 4-methyl-hexanoyl-ACP + Nicotinamide adenine dinucleotide phosphate | cytosol | 1.3.1.10 | - | -
4-methyl-hexanoyl-ACPmalonyl-[acyl-carrier-protein] C-acyltransferase (decarboxylating) | 4-methyl-hexanoyl-ACP + proton + Malonyl-[acyl-carrier protein] => 6-methyl-3-oxo-octanoyl-ACP + acyl carrier protein + Carbon dioxide | cytosol | 2.3.1.41 | - | -
6-methyl-3-oxo-octanoyl-ACPNADP+ oxidoreductase | 6-methyl-3-oxo-octanoyl-ACP + proton + Nicotinamide adenine dinucleotide phosphate - reduced <=> 6-methyl-3-hydroxy-octanoyl-ACP + Nicotinamide adenine dinucleotide phosphate | cytosol | 1.1.1.100 | 326426.7.peg.141 | -
6-methyl-3-hydroxy-octanoyl-ACP hydro-lyase | 6-methyl-3-hydroxy-octanoyl-ACP => 6-methyl-trans-oct-2-enoyl-ACP + Water | cytosol | 4.2.1.59 | - | -
6mtoct2eACP[c][e]:nad[c]P+ oxidoreductase (A-specific) | 6-methyl-trans-oct-2-enoyl-ACP + proton + Nicotinamide adenine dinucleotide phosphate - reduced => 6-methyl-octanoyl-ACP + Nicotinamide adenine dinucleotide phosphate | cytosol | 1.3.1.10 | - | -
6-methyl-octanoyl-ACPmalonyl-[acyl-carrier-protein] C-acyltransferase (decarboxylating) | 6-methyl-octanoyl-ACP + proton + Malonyl-[acyl-carrier protein] => 8-methyl-3-oxo-decanoyl-ACP + acyl carrier protein + Carbon dioxide | cytosol | 2.3.1.41 | - | -
8-methyl-3-oxo-decanoyl-ACPNADP+ oxidoreductase | 8-methyl-3-oxo-decanoyl-ACP + proton + Nicotinamide adenine dinucleotide phosphate - reduced <=> 8-methyl-3-hydroxy-decanoyl-ACP + Nicotinamide adenine dinucleotide phosphate | cytosol | 1.1.1.100 | 326426.7.peg.141 | -
8-methyl-3-hydroxy-decanoyl-ACP hydro-lyase | 8-methyl-3-hydroxy-decanoyl-ACP => 8-methyl-trans-dec-2-enoyl-ACP + Water | cytosol | 4.2.1.59 | - | -
8mtdec2eACP[c][e]:nad[c]P+ oxidoreductase (A-specific) | 8-methyl-trans-dec-2-enoyl-ACP + proton + Nicotinamide adenine dinucleotide phosphate - reduced => 8-methyl-decanoyl-ACP + Nicotinamide adenine dinucleotide phosphate | cytosol | 1.3.1.10 | - | -
8-methyl-decanoyl-ACPmalonyl-[acyl-carrier-protein] C-acyltransferase (decarboxylating) | 8-methyl-decanoyl-ACP + proton + Malonyl-[acyl-carrier protein] => 10-methyl-3-oxo-dodecanoyl-ACP + acyl carrier protein + Carbon dioxide | cytosol | 2.3.1.41 | - | -
10-methyl-3-oxo-dodecanoyl-ACPNADP+ oxidoreductase | 10-methyl-3-oxo-dodecanoyl-ACP + proton + Nicotinamide adenine dinucleotide phosphate - reduced <=> 10-methyl-3-hydroxy-dodecanoyl-ACP + Nicotinamide adenine dinucleotide phosphate | cytosol | 1.1.1.100 | 326426.7.peg.141 | -
10-methyl-3-hydroxy-dodecanoyl-ACP hydro-lyase | 10-methyl-3-hydroxy-dodecanoyl-ACP => 10-methyl-trans-dodec-2-enoyl-ACP + Water | cytosol | 4.2.1.59 | - | -
10-methyl-trans-dodec-2-enoyl-ACPNAD+ oxidoreductase (A-specific) | 10-methyl-trans-dodec-2-enoyl-ACP + proton + Nicotinamide adenine dinucleotide - reduced => 10-methyl-dodecanoyl-ACP + Nicotinamide adenine dinucleotide | cytosol | 1.3.1.9 | - | -
10-methyl-dodecanoyl-ACPmalonyl-[acyl-carrier-protein] C-acyltransferase (decarboxylating) | 10-methyl-dodecanoyl-ACP + proton + Malonyl-[acyl-carrier protein] => 12-methyl-3-oxo-tetra-decanoyl-ACP + acyl carrier protein + Carbon dioxide | cytosol | 2.3.1.41 | - | -
12-methyl-3-oxo-tetra-decanoyl-ACPNADP+ oxidoreductase | 12-methyl-3-oxo-tetra-decanoyl-ACP + proton + Nicotinamide adenine dinucleotide phosphate - reduced <=> 12-methyl-3-hydroxy-tetra-decanoyl-ACP + Nicotinamide adenine dinucleotide phosphate | cytosol | 1.1.1.100 | 326426.7.peg.141 | -
12-methyl-3-hydroxy-tetra-decanoyl-ACP hydro-lyase | 12-methyl-3-hydroxy-tetra-decanoyl-ACP => 12-methyl-trans-tetra-dec-2-enoyl-ACP + Water | cytosol | 4.2.1.59 | - | -
12mtmrs2eACP[c][e]:nad[c]P+ oxidoreductase (A-specific) | 12-methyl-trans-tetra-dec-2-enoyl-ACP + proton + Nicotinamide adenine dinucleotide phosphate - reduced => 12-methyl-tetra-decanoyl-ACP + Nicotinamide adenine dinucleotide phosphate | cytosol | 1.3.1.10 | - | -
12-methyl-tetra-decanoyl-ACPmalonyl-[acyl-carrier-protein] C-acyltransferase (decarboxylating) | 12-methyl-tetra-decanoyl-ACP + proton + Malonyl-[acyl-carrier protein] => 14-methyl-3-oxo-hexa-decanoyl-ACP + acyl carrier protein + Carbon dioxide | cytosol | 2.3.1.41 | - | -
14-methyl-3-oxo-hexa-decanoyl-ACPNADP+ oxidoreductase | 14-methyl-3-oxo-hexa-decanoyl-ACP + proton + Nicotinamide adenine dinucleotide phosphate - reduced <=> 14-methyl-3-hydroxy-hexa-decanoyl-ACP + Nicotinamide adenine dinucleotide phosphate | cytosol | 1.1.1.100 | 326426.7.peg.141 | -
14-methyl-3-hydroxy-hexa-decanoyl-ACP hydro-lyase | 14-methyl-3-hydroxy-hexa-decanoyl-ACP => 14-methyl-trans-hexa-dec-2-enoyl-ACP + Water | cytosol | 4.2.1.59 | - | -
14-methyl-trans-hexa-dec-2-enoyl-ACPNAD+ oxidoreductase (A-specific) | 14-methyl-trans-hexa-dec-2-enoyl-ACP + proton + Nicotinamide adenine dinucleotide - reduced => 14-methyl-hexa-decanoyl-ACP + Nicotinamide adenine dinucleotide | cytosol | 1.3.1.9 | - | -
fatty-acid--CoA ligase (tetradecanoate) | ATP + Coenzyme A + tetradecanoate (n-C14:0) <=> AMP + Diphosphate + Tetradecanoyl-CoA (n-C14:0CoA) | cytosol | - | 326426.7.peg.467 or 326426.7.peg.1574 or 326426.7.peg.1210 or 326426.7.peg.1011 | -
C160 Fatty Acid Activation | ATP + Coenzyme A + Hexadecanoate (n-C16:0) => AMP + Palmitoyl-CoA (n-C16:0CoA) + Diphosphate | cytosol | 6.2.1.3 | 326426.7.peg.467 or 326426.7.peg.1574 or 326426.7.peg.1210 or 326426.7.peg.1011 | -
Fatty-Acid- Coenzyme A Ligase (Hexadecenoate) | ATP + Coenzyme A + Hexadecenoate (n-C16:1) <=> AMP + Hexadecenoyl-CoA (n-C16:1CoA) + Diphosphate | cytosol | - | 326426.7.peg.467 or 326426.7.peg.1574 or 326426.7.peg.1210 or 326426.7.peg.1011 | -
C180 Fatty Acid Activation | ATP + Coenzyme A + octadecanoate (n-C18:0) => AMP + Diphosphate + Stearoyl-CoA (n-C18:0CoA) | cytosol | 6.2.1.3 | 326426.7.peg.467 or 326426.7.peg.1574 or 326426.7.peg.1210 or 326426.7.peg.1011 | -
C181 Fatty Acid Activation | ATP + Coenzyme A + octadecenoate (n-C18:1) => AMP + Octadecenoyl-CoA (n-C18:1CoA) + Diphosphate | cytosol | 6.2.1.3 | 326426.7.peg.467 or 326426.7.peg.1574 or 326426.7.peg.1210 or 326426.7.peg.1011 | -
fatty-acid--CoA ligase (ANTEISO15) | ATP + Coenzyme A + Fatty acid (Anteiso-C15:0) <=> fa4coa,Anteiso-C15:0 CoA Anteisopentadecanoyl-CoA + AMP + Diphosphate | cytosol | 6.2.1.3 | 326426.7.peg.467 or 326426.7.peg.1574 or 326426.7.peg.1210 or 326426.7.peg.1011 | -
fatty-acid--CoA ligase (ANTEISO17) | ATP + Coenzyme A + Fatty acid (Anteiso-C17:0) <=> fa12coa,Anteiso-C17:0 CoA Anteisoheptadecanoyl-CoA + AMP + Diphosphate | cytosol | 6.2.1.3 | 326426.7.peg.467 or 326426.7.peg.1574 or 326426.7.peg.1210 or 326426.7.peg.1011 | -
fatty-acid--CoA ligase (ISO14) | ATP + Coenzyme A + Fatty acid (Iso-C14:0) <=> AMP + fa1coa,Iso-C14:0 CoA Isotetradecanoyl-CoA + Diphosphate | cytosol | 6.2.1.3 | 326426.7.peg.467 or 326426.7.peg.1574 or 326426.7.peg.1210 or 326426.7.peg.1011 | -
fatty-acid--CoA ligase (ISO15) | ATP + Coenzyme A + Fatty acid (Iso-C15:0) <=> AMP + fa3coa,Iso-C15:0 CoA Isopentadecanoyl-CoA + Diphosphate | cytosol | 6.2.1.3 | 326426.7.peg.467 or 326426.7.peg.1574 or 326426.7.peg.1210 or 326426.7.peg.1011 | -
fatty-acid--CoA ligase (ISO16) | ATP + Coenzyme A + Fatty acid (iso-C16:0) <=> AMP + fa6coa,Iso-C16:0 CoA Isohexadecanoyl-CoA + Diphosphate | cytosol | 6.2.1.3 | 326426.7.peg.467 or 326426.7.peg.1574 or 326426.7.peg.1210 or 326426.7.peg.1011 | -
fatty-acid--CoA ligase (ISO17) | ATP + Coenzyme A + Fatty acid (Iso-C17:0) <=> AMP + fa11coa, Iso-C17:0 CoA Isoheptadecanoyl-CoA + Diphosphate | cytosol | 6.2.1.3 | 326426.7.peg.467 or 326426.7.peg.1574 or 326426.7.peg.1210 or 326426.7.peg.1011 | -
beta-ketoacyl-ACP synthase | Acetyl-ACP + proton + Malonyl-[acyl-carrier protein] => acyl carrier protein + Acetoacetyl-ACP + Carbon dioxide | cytosol | 2.3.1.41 | - | -
3-oxoacyl-[acyl-carrier-protein] reductase (n-C4:0) | Acetoacetyl-ACP + proton + Nicotinamide adenine dinucleotide phosphate - reduced <=> (3R)-3-Hydroxyacyl-[acyl-carrier protein] + Nicotinamide adenine dinucleotide phosphate | cytosol | 1.1.1.100 | 326426.7.peg.141 | -
3-hydroxyacyl-[acyl-carrier-protein] dehydratase (n-C4:0) | (3R)-3-Hydroxyacyl-[acyl-carrier protein] => But-2-enoyl-[acyl-carrier protein] + Water | cytosol | 4.2.1.59 | - | -
enoyl-[acyl-carrier-protein] reductase (NADH) (n-C4:0) | But-2-enoyl-[acyl-carrier protein] + proton + Nicotinamide adenine dinucleotide - reduced => Butyryl-ACP (n-C4:0ACP) + Nicotinamide adenine dinucleotide | cytosol | 1.3.1.9 | - | -
3-oxoacyl-[acyl-carrier-protein] synthase (n-C6:0) | Butyryl-ACP (n-C4:0ACP) + proton + Malonyl-[acyl-carrier protein] => 3-Oxohexanoyl-[acyl-carrier protein] + acyl carrier protein + Carbon dioxide | cytosol | 2.3.1.41 | - | -
3-oxoacyl-[acyl-carrier-protein] reductase (n-C6:0) | 3-Oxohexanoyl-[acyl-carrier protein] + proton + Nicotinamide adenine dinucleotide phosphate - reduced <=> (R)-3-Hydroxyhexanoyl-[acyl-carrier protein] + Nicotinamide adenine dinucleotide phosphate | cytosol | 1.1.1.100 | 326426.7.peg.141 | -
3-hydroxyacyl-[acyl-carrier-protein] dehydratase (n-C6:0) | (R)-3-Hydroxyhexanoyl-[acyl-carrier protein] => Water + trans-Hex-2-enoyl-[acyl-carrier protein] | cytosol | 4.2.1.59 | - | -
enoyl-[acyl-carrier-protein] reductase (NADH) (n-C6:0) | proton + Nicotinamide adenine dinucleotide - reduced + trans-Hex-2-enoyl-[acyl-carrier protein] => Hexanoyl-ACP (n-C6:0ACP) + Nicotinamide adenine dinucleotide | cytosol | 1.3.1.9 | - | -
3-oxoacyl-[acyl-carrier-protein] synthase (n-C8:0) | proton + Hexanoyl-ACP (n-C6:0ACP) + Malonyl-[acyl-carrier protein] => 3-Oxooctanoyl-[acyl-carrier protein] + acyl carrier protein + Carbon dioxide | cytosol | 2.3.1.41 | - | -
3-oxoacyl-[acyl-carrier-protein] reductase (n-C8:0) | 3-Oxooctanoyl-[acyl-carrier protein] + proton + Nicotinamide adenine dinucleotide phosphate - reduced <=> (R)-3-Hydroxyoctanoyl-[acyl-carrier protein] + Nicotinamide adenine dinucleotide phosphate | cytosol | 1.1.1.100 | 326426.7.peg.141 | -
3-hydroxyacyl-[acyl-carrier-protein] dehydratase (n-C8:0) | (R)-3-Hydroxyoctanoyl-[acyl-carrier protein] => Water + trans-Oct-2-enoyl-[acyl-carrier protein] | cytosol | 4.2.1.59 | - | -
enoyl-[acyl-carrier-protein] reductase (NADH) (n-C8:0) | proton + Nicotinamide adenine dinucleotide - reduced + trans-Oct-2-enoyl-[acyl-carrier protein] => Nicotinamide adenine dinucleotide + Octanoyl-ACP (n-C8:0ACP) | cytosol | 1.3.1.9 | - | -
3-oxoacyl-[acyl-carrier-protein] synthase (n-C10:0) | proton + Malonyl-[acyl-carrier protein] + Octanoyl-ACP (n-C8:0ACP) => 3-Oxodecanoyl-[acyl-carrier protein] + acyl carrier protein + Carbon dioxide | cytosol | 2.3.1.41 | - | -
3-oxoacyl-[acyl-carrier-protein] reductase (n-C10:0) | 3-Oxodecanoyl-[acyl-carrier protein] + proton + Nicotinamide adenine dinucleotide phosphate - reduced <=> (R)-3-Hydroxydecanoyl-[acyl-carrier protein] + Nicotinamide adenine dinucleotide phosphate | cytosol | 1.1.1.100 | 326426.7.peg.141 | -
3-hydroxyacyl-[acyl-carrier-protein] dehydratase (n-C10:0) | (R)-3-Hydroxydecanoyl-[acyl-carrier protein] => Water + trans-Dec-2-enoyl-[acyl-carrier protein] | cytosol | 4.2.1.59 | - | -
enoyl-[acyl-carrier-protein] reductase (NADH) (n-C10:0) | proton + Nicotinamide adenine dinucleotide - reduced + trans-Dec-2-enoyl-[acyl-carrier protein] => Decanoyl-ACP (n-C10:0ACP) + Nicotinamide adenine dinucleotide | cytosol | 1.3.1.9 | - | -
3-oxoacyl-[acyl-carrier-protein] synthase (n-C12:0) | Decanoyl-ACP (n-C10:0ACP) + proton + Malonyl-[acyl-carrier protein] => 3-Oxododecanoyl-[acyl-carrier protein] + acyl carrier protein + Carbon dioxide | cytosol | 2.3.1.41 | - | -
3-oxoacyl-[acyl-carrier-protein] reductase (n-C12:0) | 3-Oxododecanoyl-[acyl-carrier protein] + proton + Nicotinamide adenine dinucleotide phosphate - reduced <=> (R)-3-Hydroxydodecanoyl-[acyl-carrier protein] + Nicotinamide adenine dinucleotide phosphate | cytosol | 1.1.1.100 | 326426.7.peg.141 | -
3-hydroxyacyl-[acyl-carrier-protein] dehydratase (n-C12:0) | (R)-3-Hydroxydodecanoyl-[acyl-carrier protein] => Water + trans-Dodec-2-enoyl-[acyl-carrier protein] | cytosol | 4.2.1.59 | - | -
enoyl-[acyl-carrier-protein] reductase (NADH) (n-C12:0) | proton + Nicotinamide adenine dinucleotide - reduced + trans-Dodec-2-enoyl-[acyl-carrier protein] => Dodecanoyl-ACP (n-C12:0ACP) + Nicotinamide adenine dinucleotide | cytosol | 1.3.1.9 | - | -
3-oxoacyl-[acyl-carrier-protein] synthase (n-C14:0) | Dodecanoyl-ACP (n-C12:0ACP) + proton + Malonyl-[acyl-carrier protein] => 3-Oxotetradecanoyl-[acyl-carrier protein] + acyl carrier protein + Carbon dioxide | cytosol | 2.3.1.41 | - | -
3-oxoacyl-[acyl-carrier-protein] reductase (n-C14:0) | 3-Oxotetradecanoyl-[acyl-carrier protein] + proton + Nicotinamide adenine dinucleotide phosphate - reduced <=> (R)-3-Hydroxytetradecanoyl-[acyl-carrier protein] + Nicotinamide adenine dinucleotide phosphate | cytosol | 1.1.1.100 | 326426.7.peg.141 | -
3-hydroxyacyl-[acyl-carrier-protein] dehydratase (n-C14:0) | (R)-3-Hydroxytetradecanoyl-[acyl-carrier protein] => Water + trans-Tetradec-2-enoyl-[acyl-carrier protein] | cytosol | 4.2.1.59 | - | -
enoyl-[acyl-carrier-protein] reductase (NADH) (n-C14:0) | proton + Nicotinamide adenine dinucleotide - reduced + trans-Tetradec-2-enoyl-[acyl-carrier protein] => Myristoyl-ACP (n-C14:0ACP) + Nicotinamide adenine dinucleotide | cytosol | 1.3.1.9 | - | -
3-oxoacyl-[acyl-carrier-protein] synthase (n-C16:0) | proton + Malonyl-[acyl-carrier protein] + Myristoyl-ACP (n-C14:0ACP) => 3-Oxohexadecanoyl-[acyl-carrier protein] + acyl carrier protein + Carbon dioxide | cytosol | 2.3.1.41 | - | -
3-oxoacyl-[acyl-carrier-protein] reductase (n-C16:0) | 3-Oxohexadecanoyl-[acyl-carrier protein] + proton + Nicotinamide adenine dinucleotide phosphate - reduced <=> R-3-hydroxypalmitoyl-[acyl-carrier protein] + Nicotinamide adenine dinucleotide phosphate | cytosol | 1.1.1.100 | 326426.7.peg.141 | -
3-hydroxyacyl-[acyl-carrier-protein] dehydratase (n-C16:0) | R-3-hydroxypalmitoyl-[acyl-carrier protein] => Water + trans-Hexadec-2-enoyl-[acyl-carrier protein] | cytosol | 4.2.1.59 | - | -
enoyl-[acyl-carrier-protein] reductase (NADH) (n-C16:0) | proton + Nicotinamide adenine dinucleotide - reduced + trans-Hexadec-2-enoyl-[acyl-carrier protein] => Nicotinamide adenine dinucleotide + Palmitoyl-ACP (n-C16:0ACP) | cytosol | 1.3.1.9 | - | -
3-oxoacyl-[acyl-carrier-protein] synthase (n-C18:0) | proton + Malonyl-[acyl-carrier protein] + Palmitoyl-ACP (n-C16:0ACP) => 3-Oxooctadecanoyl-[acyl-carrier protein] + acyl carrier protein + Carbon dioxide | cytosol | 2.3.1.41 | - | -
3-oxoacyl-[acyl-carrier-protein] reductase (n-C18:0) | 3-Oxooctadecanoyl-[acyl-carrier protein] + proton + Nicotinamide adenine dinucleotide phosphate - reduced <=> (R)-3-Hydroxyoctadecanoyl-[acyl-carrier protein] + Nicotinamide adenine dinucleotide phosphate | cytosol | 1.1.1.100 | 326426.7.peg.141 | -
3-hydroxyacyl-[acyl-carrier-protein] dehydratase (n-C18:0) | (R)-3-Hydroxyoctadecanoyl-[acyl-carrier protein] => Water + trans-octadec-2-enoyl-[acyl-carrier protein] | cytosol | 4.2.1.59 | - | -
enoyl-[acyl-carrier-protein] reductase (NADH) (n-C18:0) | proton + Nicotinamide adenine dinucleotide - reduced + trans-octadec-2-enoyl-[acyl-carrier protein] => Nicotinamide adenine dinucleotide + Octadecanoyl-ACP (n-C18:0ACP) | cytosol | 1.3.1.9 | - | -

Genes: 326426.7.peg.141, 326426.7.peg.467, 326426.7.peg.1574, 326426.7.peg.1210, 326426.7.peg.1011